Path2Models BMID000000140871: Porphyrin and chlorophyll metabolism
Organism: Archaeoglobus fulgidus (strain ATCC 49558 / VC-16 / DSM 4304 / JCM 9628 / NBRC 100126)
37 reactions and 38 genes.
The model assigns no subsystems; reactions are grouped by the KEGG pathway of their KEGG reaction, so a group may be only a fragment of its pathway. Arrows are two-way because the pipeline did not curate directions.

reaction | equation | compartment | EC | gene rule | PMID
protoheme IX farnesyltransferase | H2O + heme b + Farnesyl diphosphate ⇌ diphosphate(3-) + ferroheme o | intracellular | 2.5.1.- | cyoE | -
L-glutamate:tRNA(Glu) ligase (AMP-forming) | ATP + L-glutamate + tRNA(Glu) ⇌ diphosphate(3-) + AMP + L-glutamyl-tRNA(Glu) | intracellular | 6.1.1.17, 6.1.1.24 | gltX or MetaCyc_GJBC_267_MONOMER | -
L-glutamate-semialdehyde: NADP+ oxidoreductase(L-glutamyl-tRNA(Glu)-forming) | H(+) + NADPH + L-glutamyl-tRNA(Glu) ⇌ (S)-4-amino-5-oxopentanoic acid zwitterion + NADP(+) + tRNA(Glu) | intracellular | 1.2.1.70 | hemA or MetaCyc_GJBC_2012_MONOMER | -
(S)-4-Amino-5-oxopentanoate 4,5-aminomutase | 5-aminolevulinate ⇌ (S)-4-amino-5-oxopentanoic acid zwitterion | intracellular | 5.4.3.8 | hemL or MetaCyc_GJBC_1266_MONOMER | -
R05222 | H(+) + GTP + adenosylcobinamide phosphate(1-) ⇌ diphosphate(3-) + adenosylcobinamide-GDP | intracellular | 2.7.7.62 | MetaCyc_GJBC_2370_MONOMER | -
R05223 | H(+) + GMP(3-) + adenosylcobalamin ⇌ adenosylcobinamide-GDP + alpha-ribazole | intracellular | 2.7.8.26 | cobS or cobS or MetaCyc_GJBC_37_MONOMER or MetaCyc_GJBC_2372_MONOMER | -
R04594 | alpha-ribazole + phosphate ⇌ alpha-ribazole 5'-phosphate(2-) + H2O | intracellular | 3.1.3.73 | - | -
Nicotinate-nucleotide:dimethylbenzimidazole phospho-D-ribosyltransferase | H(+) + alpha-ribazole 5'-phosphate(2-) + nicotinate ⇌ 5,6-dimethylbenzimidazole + nicotinate beta-D-ribonucleotide | intracellular | 2.4.2.21 | - | -
Magnesium-protoporphyrin IX chelatase | H2O + ATP + Mg(2+) + Protoporphyrin ⇌ 3 H(+) + ADP + phosphate + Mg-protoporphyrin | intracellular | 6.6.1.1 | AF_RS07290 | -
porphobilinogen:(4-[2-carboxyethyl]-3-[carboxymethyl]pyrrol-2-yl)methyltransferase (hydrolysing) | H2O + 4 porphobilinogen(1-) ⇌ 4 NH4(+) + preuroporphyrinogen(8-) | intracellular | 2.5.1.61, 4.2.1.24, 4.3.1.8 | hemC | -
Hydroxymethylbilane hydro-lyase(cyclizing) | H2O + uroporphyrinogen III(8-) ⇌ preuroporphyrinogen(8-) | intracellular | 4.2.1.75 | AF_RS00570 | -
5-aminolevulinate hydro-lyase (adding 5-aminolevulinate and cyclizing; porphobilinogen-forming) | H(+) + 2 H2O + porphobilinogen(1-) ⇌ 2 5-aminolevulinate | intracellular | 4.2.1.24 | hemB or MetaCyc_GJBC_2011_MONOMER | -
S-Adenosyl-L-methionine:uroporphyrin-III C-methyltransferase | H(+) + 2 H(+) + siroheme ⇌ Fe(2+) + sirohydrochlorin | intracellular | 4.99.1.4 | AF_RS08020 | -
Fe(II):oxygen oxidoreductase | 4 H(+) + 4 Fe(2+) + dioxygen ⇌ 4 Fe(3+) + 2 H2O | intracellular | 1.16.3.1 | AF_RS04235 | -
S-Adenosyl-L-methionine:uroporphyrin-III C-methyltransferase | H(+) + NADH(2-) + sirohydrochlorin ⇌ NAD(+) + dihydrosirohydrochlorin | intracellular | 1.3.1.76, 2.1.1.107 | AF_RS08020 | -
S-adenosyl-L-methionine:uroporphyrin-III C-methyltransferase | H(+) + 2 S-adenosyl-L-homocysteine + dihydrosirohydrochlorin ⇌ 2 S-adenosyl-L-methionine + uroporphyrinogen III(8-) | intracellular | 2.1.1.107 | cobA or cobA | -
S-adenosyl-L-methionine:cobalt-factor-II C20-methyltransferase | H(+) + S-adenosyl-L-homocysteine + cobalt-factor III ⇌ S-adenosyl-L-methionine + cobalt-sirohydrochlorin | intracellular | 2.1.1.151 | AF_RS03685 | -
R05809 | S-adenosyl-L-homocysteine + cobalt-precorrin 4 ⇌ S-adenosyl-L-methionine + cobalt-precorrin 3 | intracellular | 2.1.1.131 | cobJ | -
cobalt-precorrin-4 methyltransferase | H(+) + S-adenosyl-L-homocysteine + cobalt-precorrin 5 ⇌ S-adenosyl-L-methionine + cobalt-precorrin 4 | intracellular | 2.1.1.133 | AF_RS03680 | -
R07774 | CO(2) + S-adenosyl-L-homocysteine + cobalt-precorrin-7 ⇌ S-adenosyl-L-methionine + cobalt-dihydro-precorrin 6 | intracellular | 2.1.1.- | AF0722 | -
S-adenosyl-L-methionine:precorrin-7 C15-methyltransferase (C-12-decarboxylating) | H(+) + S-adenosyl-L-homocysteine + cobalt-precorrin-8X ⇌ S-adenosyl-L-methionine + cobalt-precorrin-7 | intracellular | 2.1.1.196 | AF_RS03710 | -
S-adenosyl-L-methionine:precorrin-4 C20-methyltransferase | H(+) + precorrin-3A(7-) + S-adenosyl-L-homocysteine ⇌ S-adenosyl-L-methionine + dihydrosirohydrochlorin | intracellular | 2.1.1.130 | AF_RS03685 | -
S-adenosyl-L-methionine:precorrin-3B C17-methyltransferase | 2 H(+) + precorrin-4(8-) + S-adenosyl-L-homocysteine ⇌ precorrin-3B(7-) + S-adenosyl-L-methionine | intracellular | 2.1.1.131 | cobJ | -
S-adenosyl-L-methionine:precorrin-4 C11 methyltransferase | H(+) + precorrin-5(8-) + S-adenosyl-L-homocysteine ⇌ precorrin-4(8-) + S-adenosyl-L-methionine | intracellular | 2.1.1.133 | AF_RS03680 or MetaCyc_GJBC_742_MONOMER | -
S-adenosyl-L-methionine:cobalt-precorrin-5B (C1)-methyltransferase | 2 H(+) + S-adenosyl-L-homocysteine + cobalt-precorrin-6A ⇌ S-adenosyl-L-methionine + Cobalt-precorrin 5B | intracellular | 2.1.1.195 | AF_RS03665 | -
cobalt-precorrin 5A acylhydrolase | H(+) + acetaldehyde + Cobalt-precorrin 5B ⇌ 2 H(+) + H2O + cobalt-precorrin 5 | intracellular | 3.7.1.12 | AF_RS03675 | -
coproporphyrinogen-III:S-adenosyl-L-methionine oxidoreductase(decarboxylating) | 2 CO(2) + 2 5'-deoxyadenosine + protoporphyrinogen(2-) + 2 L-methionine zwitterion ⇌ 2 S-adenosyl-L-methionine + coproporphyrinogen III(4-) | intracellular | 1.3.99.22 | MetaCyc_GJBC_1341_MONOMER | -
sirohydrochlorin cobalt-lyase | H(+) + cobalt-sirohydrochlorin ⇌ Co(2+) + sirohydrochlorin | intracellular | 4.99.1.3 | cbiX | -
hydrogenobyrinic-acid-a,c-diamide:cobalt cobalt-ligase (ADP-forming) | H2O + ATP + Co(2+) + hydrogenobyrinate a,c-diamide ⇌ 3 H(+) + ADP + phosphate + cob(II)yrinic acid a,c diamide(4-) | intracellular | 6.6.1.2 | - | -
cobyrinate:L-glutamine amido-ligase (ADP-forming) | 2 H(+) + 2 ADP + 2 L-glutamate + 2 phosphate + cob(II)yrinic acid a,c diamide(4-) ⇌ cob(II)yrinate(6-) + 2 H2O + 2 ATP + 2 L-glutamine zwitterion | intracellular | 6.3.5.11 | AF_RS11225 | -
R05224 | 2 H2O + 2 ATP + 2 L-glutamine zwitterion + hydrogenobyrinate ⇌ 2 H(+) + 2 ADP + 2 L-glutamate + 2 phosphate + hydrogenobyrinate a,c-diamide | intracellular | 6.3.5.9 | AF_RS11225 or MetaCyc_GJBC_2276_MONOMER | -
R05225 | 4 H(+) + 4 ADP + adenosylcobyrate + 4 L-glutamate + 4 phosphate ⇌ adenosylcob(III)yrinate a,c-diamide + 4 H2O + 4 ATP + 4 L-glutamine zwitterion | intracellular | 6.3.5.10 | cobQ or MetaCyc_GJBC_1368_MONOMER | -
adenosylcobinamide amidohydrolase | H2O + adenosylcobinamide ⇌ (2R)-2-hydroxypropylammonium + adenosylcobyrate | intracellular | 3.5.1.90 | AF_RS07055 or cbiB | -
adenosylcobyric acid:(R)-1-aminopropan-2-ol ligase (ADP-forming) | H(+) + adenosylcobinamide + ADP + phosphate ⇌ (2R)-2-hydroxypropylammonium + ATP + adenosylcobyrate | intracellular | 6.3.1.10 | cbiB or AF_RS07055 | -
adenosylcobyric acid:(R)-1-aminopropan-2-yl phosphate ligase | H(+) + ADP + adenosylcobinamide phosphate(1-) + phosphate ⇌ (R)-1-ammoniopropan-2-yl phosphate(1-) + ATP + adenosylcobyrate | intracellular | 6.3.1.10 | cbiB or MetaCyc_GJBC_1366_MONOMER | -
protoporphyrinogen-IX:oxygen oxidoreductase | 3 hydrogen peroxide + Protoporphyrin ⇌ protoporphyrinogen(2-) + 3 dioxygen | intracellular | 1.3.3.4 | MetaCyc_GJBC_1819_MONOMER | -
Precorrin 8X 11,12-methylmutase | H(+) + precorrin-8X(7-) ⇌ hydrogenobyrinate | intracellular | 5.4.1.2 | MetaCyc_GJBC_740_MONOMER | -